AGORA2 Escherichia coli O104 H4 str H112180282: genome-scale metabolic model of Escherichia coli O104 H4 str H112180282 (version 2.01)
AGORA2 reconstructs the metabolism of human-associated microbes: drafts from KBase/ModelSEED refined with the DEMETER pipeline (Heinken et al. 2023, PMID 36658342).

The model has 3625 reactions, 3139 metabolites and 1396 genes. Metabolites by compartment: cytosol 2015, extracellular space 562, periplasm 562.

Subsystems (reactions, genes):
- Transport, periplasmatic: 1159, 0
- Exchange/demand reaction: 582, 116
- Glycerophospholipid metabolism: 205, 76
- Drug metabolism: 185, 4
- Fatty acid synthesis: 132, 11
- Nucleotide interconversion: 86, 74
- Arginine and proline metabolism: 44, 65
- Reactions with no subsystem: 41, 20
- Cell wall biosynthesis: 39, 36
- Glycolysis/gluconeogenesis: 38, 70
- Pyruvate metabolism: 35, 71
- Xenobiotics metabolism: 34, 43
- Pentose and glucuronate interconversions: 33, 48
- Phenylalanine metabolism: 33, 41
- Fructose and mannose metabolism: 33, 53
- Valine, leucine, and isoleucine metabolism: 32, 38
- Pentose phosphate pathway: 32, 44
- Lipopolysaccharide biosynthesis: 31, 32
- Methionine and cysteine metabolism: 30, 42
- Ubiquinone and other terpenoid-quinone biosynthesis: 29, 18
- Folate metabolism: 29, 36
- Citric acid cycle: 26, 38
- Starch and sucrose metabolism: 25, 29
- Flavonoid, isoflavonoid, and polyphenol metabolism: 24, 22
- Glycine, serine, alanine, and threonine metabolism: 23, 44
- Pyrimidine synthesis: 23, 22
- Lysine metabolism: 21, 23
- Fatty acid oxidation: 21, 22
- Vitamin B12 metabolism: 21, 14
- Glyoxylate and dicarboxylate metabolism: 20, 41
- Aminosugar metabolism: 20, 36
- NAD metabolism: 20, 27
- Terpenoid backbone biosynthesis: 20, 16
- Biotin metabolism: 19, 12
- Tryptophan metabolism: 18, 27
- Peptide metabolism: 18, 10
- Propanoate metabolism: 17, 30
- Purine catabolism: 17, 25
- Galactose metabolism: 17, 23
- Pyrimidine catabolism: 16, 20
- Histidine metabolism: 16, 18
- Vitamin B6 metabolism: 15, 19
- Miscellaneous: 15, 32
- Thiamine metabolism: 15, 23
- Vitamin B2 metabolism: 14, 17
- CoA synthesis: 13, 11
- Glutamate metabolism: 13, 22
- Sulfur metabolism: 13, 21
- Purine synthesis: 13, 13
- Sphingolipid metabolism: 13, 7
- Glutathione metabolism: 12, 24
- Alanine and aspartate metabolism: 12, 18
- Inositol phosphate metabolism: 11, 10
- Tyrosine metabolism: 9, 22
- Butanoate metabolism: 9, 8
- Urea cycle: 9, 20
- Heme synthesis: 9, 10
- Ascorbate and aldarate metabolism: 8, 10
- Beta-alanine metabolism: 8, 19
- N-glycan degradation: 7, 7
- Nitrogen metabolism: 7, 6
- Bile acid metabolism: 6, 2
- Plant polysaccharide degradation: 6, 6
- Nucleotide sugar metabolism: 6, 11
- Others: 6, 8
- Vitamin A metabolism: 6, 15
- Methane metabolism: 5, 6
- O-glycan degradation: 5, 3
- Unassigned: 5, 9
- Aminobenzoate degradation: 4, 5
- Nucleotide salvage pathway: 4, 6
- Phenylpropanoid biosynthesis: 4, 2
- Cholesterol metabolism: 4, 4
- Squalene and cholesterol synthesis: 4, 9
- Geraniol degradation: 4, 9
- Zeatin biosynthesis: 3, 4
- Fluorobenzoate degradation: 3, 1
- Benzoate degradation: 3, 2
- Steroid metabolism: 3, 5
- Tetrahydrobiopterin metabolism: 3, 2
- Fatty acid biosynthesis: 3, 2
- Selenoamino acid metabolism: 3, 5
- ROS detoxification: 3, 9
- Toluene degradation: 2, 3
- Atrazine degradation: 2, 2
- Oxidative phosphorylation: 2, 3
- Biosynthesis of siderophore group nonribosomal peptides: 2, 3
- Polyketide sugar unit biosynthesis: 2, 1
- Nicotine degradation: 2, 2
- Primary amine metabolism: 2, 2
- Diterpenoid biosynthesis: 2, 1
- tRNA Charging: 2, 3
- Bile acid synthesis: 2, 12
- Taurine and hypotaurine metabolism: 2, 7
- Histone phosphorylation: 2, 5
- Limonene and pinene degradation: 2, 3
- Naphthalene degradation: 2, 2
- CoA catabolism: 2, 3
- Carbon fixation pathways in prokaryotes: 1, 4
- Glycine, serine and threonine metabolism: 1, 1
- Ether lipid metabolism: 1, 1
- Transport, extracellular: 1, 0
- C5-branched dibasic acid metabolism: 1, 2
- Heparan sulfate degradation: 1, 2
- Glycosphingolipid metabolism: 1, 1
- Arachidonic acid metabolism: 1, 2
- D-Arginine and D-ornithine metabolism: 1, 2
- Cyanoamino acid metabolism: 1, 3
- Lipoate metabolism: 1, 2
- Carbon fixation in photosynthetic organisms: 1, 1
- Isoquinoline alkaloid biosynthesis: 1, 1